beta-Lactam resistance - Pseudomonas aeruginosa LES431
KEGG pathway pael01501
Organism: Pseudomonas aeruginosa LES431 (Prokaryotes > Bacteria > other Gammaproteobacteria > Pseudomonas)
Genes are placed on KEGG's reference pathway by orthology. The organism may not use every step.
Class: Human Diseases > Drug resistance: antimicrobial

The beta-lactam antibiotics are the most widely used group of antibiotics, which exert their effect by interfering with the structural crosslinking of peptidoglycans in bacterial cell walls. Over the past decades, a rapid increase in the number of beta-lactam-resistant clinical isolates is observed. Bacterial resistance to beta-lactam antibiotics can be achieved by any of the following strategies: producing inactivating enzymes called beta-lactamases, altering the beta-lactam targets of penicillin-binding proteins (PBPs), reducing transport of beta-lactams into the periplasmic space via changes in porins, and using the mechanisms for exclusion of beta-lactams by way of efflux pumps. Resistance may result from intrinsic properties of organisms, through gene mutations, and through plasmid- and transposon-specified genes.

## Interactions and regulation (reference wiring, genes placed by orthology)
  Key: -> activation, -| inhibition, => induced expression, =| repressed expression, --- binding, -+- dissociation, ..> indirect effect, -/- lost interaction, ... state change.
  UDPMurNAc(oyl-L-Ala-D-gamma-Glu-L-Lys-D-Ala-D-Ala) -| T223_04210 [ampR]
  Colistin (INN)/Polymyxin B (INN) -> T223_18030 [parS] (indirect effect)
  T223_18030 [parS] -> T223_18025 [parR] (phosphorylation)
  T223_18025 [parR] =| T223_00955 [oprD]/T223_12240 [oprD]/T223_22255 [oprD]
  T223_18025 [parR] => T223_16870 [mexX]; T223_16875 [mexY]
  T223_00955 [oprD]/T223_12240 [oprD]/T223_22255 [oprD] -> beta-Lactam antibiotics
  beta-Lactam antibiotics -| T223_27805 [mrcA]; T223_04765 [mrdA]; T223_15490 [ftsI]/T223_24500 [ftsI]; the complex of T223_24280 [acrB]/T223_16875 [mexY] + T223_24275 [acrA]/T223_16870 [mexX] + T223_04035 [tolC] group (T223_04035 [tolC], T223_25410 [tolC], T223_27440 [tolC], T223_02160 [oprM], T223_05310 [oprM], T223_13460 [oprM], T223_14215 [oprM], T223_14885 [oprM], T223_28380 [oprM])
  beta-Lactam antibiotics -> T223_24375 [ampG] (indirect effect)
  T223_24375 [ampG] -> T223_10380 [nagZ] (indirect effect)
  T223_10380 [nagZ] -| T223_04210 [ampR] (indirect effect)
  T223_06215 [nalC] =| T223_06225 [armR]
  T223_06225 [armR] -| T223_02145 [mexR] (indirect effect)
  T223_02145 [mexR] =| T223_24275 [acrA]; T223_24280 [acrB]; T223_02160 [oprM] group (T223_02160 [oprM], T223_05310 [oprM], T223_13460 [oprM], T223_14215 [oprM], T223_14885 [oprM], T223_28380 [oprM])
  T223_07260 [nalD] =| T223_24275 [acrA]; T223_24280 [acrB]; T223_02160 [oprM] group
  ampC -| beta-Lactam antibiotics

## Genes
  T223_00955: porin [K18093; EC 3.4.21.-]
  T223_12240: membrane protein [K18093; EC 3.4.21.-]
  T223_22255: porin [K18093; EC 3.4.21.-]
  T223_24375: permease [K08218]
  T223_10380: beta-hexosaminidase [K01207; EC 3.2.1.52]
  T223_04210: LysR family transcriptional regulator [K17850]
  T223_18030: ATPase [K18072; EC 2.7.13.3]
  T223_18025: transcriptional regulator [K18073]
  T223_30010: release factor H-coupled RctB family protein [K18148]
  T223_16870: hemolysin [K18094]
  T223_16875: hydrogenase expression protein HypA [K18095]
  T223_06215: TetR family transcriptional regulator [K18130]
  T223_06225: antirepressor [K18150]
  T223_02145: MarR family transcriptional regulator [K18131]
  T223_07260: TetR family transcriptional regulator [K18135]
  T223_02150: hemolysin
  T223_24275: RND transporter [K03585]
  T223_24280: acriflavine resistance protein [K18138]
  T223_02160: multidrug transporter [K18139]
  T223_05310: RND transporter [K18139]
  T223_13460: multidrug transporter [K18139]
  T223_14215: RND transporter [K18139]
  T223_14885: RND transporter [K18139]
  T223_28380: multidrug RND transporter [K18139]
  T223_04035: membrane protein [K12340]
  T223_25410: membrane protein [K12340]
  T223_27440: channel protein TolC [K12340]
  T223_27805: peptidase [K05366; EC 2.4.99.28, 3.4.16.4]
  T223_04765: penicillin-binding protein 2 [K05515; EC 3.4.16.4]
  T223_15490: cell division protein [K03587; EC 3.4.16.4]
  T223_24500: cell division protein [K03587; EC 3.4.16.4]
  ampC (T223_04205): beta-lactamase [K20320; EC 3.5.2.6]
